One subsystem of 2130.41 (emmamglass/Bacterial_Pathogens_GENRE_Database), a genome-scale metabolic model of Ureaplasma urealyticum: 9 reactions and 1 gene.
The model file names no subsystems; reactions are grouped by the subsystem or pathway that their identifiers have in BiGG, VMH, KEGG or MetaCyc, so a group may be only a fragment of its pathway.
Gene identifiers with a prefix, such as slac:SKTS_14590, appear to be sequence matches in KEGG and can belong to other species.

reaction | equation | compartment | EC | gene rule | PMID
Udp-N-Acetylmuramoyl-L-Alanyl-D-Glutamyl-L-Lysine:Alanyl-D-Alanine Ligase (Adp-Forming) | UDP-N-acetylmuramoyl-L-alanyl-D-glutamyl-L-lysine + ATP + Ala-Ala <=> UDP-N-acetylmuramoyl-L-alanyl-D-glutamyl-L-lysyl-D-alanyl-D-alanine + ADP + Phosphate + H+ | cytosol | 6.3.2.10 | slac:SKTS_14590 | -
UDP-N-acetylmuramoyl-L-alanyl-D-glutamate:L-lysine ligase | UDP-N-acetylmuramoyl-L-alanyl-D-glutamate + ATP + L-Lysine => UDP-N-acetylmuramoyl-L-alanyl-gamma-D-glutamyl-L-lysine + ADP + Phosphate + H+ | cytosol | 6.3.2.7 | - | -
UDP-N-acetylmuramoyl-L-alanyl-D-glutamyl-L-lysine:alanyl-D-alanine | ATP + Ala-Ala + UDP-N-acetylmuramoyl-L-alanyl-gamma-D-glutamyl-L-lysine => UDPMurAc(oyl-L-Ala-D-gamma-Glu-L-Lys-D-Ala-D-Ala) + ADP + Phosphate + H+ | cytosol | 6.3.2.10 | - | -
Udpmurac(Oyl-L-Ala-D-Gamma-Glu-L-Lys-D-Ala-D-Ala):Undecaprenyl-Phosphate Phospho-N-Acetylmuramoyl-Pentapeptide-Transferase | UDPMurAc(oyl-L-Ala-D-gamma-Glu-L-Lys-D-Ala-D-Ala) + Undecaprenylphosphate <=> MurAc(oyl-L-Ala-D-gamma-Glu-L-Lys-D-Ala-D-Ala)-diphospho- undecaprenol + UMP | cytosol | 2.7.8.13 | - | -
Udp-N-Acetylmuramoyl-L-Alanyl-Gamma-D-Glutamyl-Meso-2,6-Diaminopimeloyl-D-Alanyl-D-Alanine:Undecaprenyl-Phosphate Phospho-N-Acetylmuramoyl-Pentapeptide-Transferase | Undecaprenylphosphate + UDP-N-acetylmuramoyl-L-alanyl-D-glutamyl-6-carboxy-L-lysyl-D-alanyl- D-alanine <=> Undecaprenyl-diphospho-N-acetylmuramoyl-L-alanyl-D-glutamyl-meso-2-6-diaminopimeloyl-D-alanyl-D-alanine + UMP | cytosol | 2.7.8.13 | - | -
Udp-N-Acetyl-D-Glucosamine:Undecaprenyl-Diphospho-N-Acetylmuramoyl-L-Alanyl-Gamma-D-Glutamyl-Meso-2,6-Diaminopimeloyl-D-Alanyl-D-Alanine 4-Beta-N-Acetylglucosaminlytransferase | Undecaprenyl-diphospho-N-acetylmuramoyl-L-alanyl-D-glutamyl-meso-2-6-diaminopimeloyl-D-alanyl-D-alanine + UDP-N-acetylglucosamine <=> Undecaprenyl-diphospho-N-acetylmuramoyl--N-acetylglucosamine-L-ala-D-glu-meso-2-6-diaminopimeloyl-D-ala-D-ala + UDP | cytosol | 2.4.1.227 | - | -
Udp-N-Acetyl-D-Glucosamine:N-Acetyl-Alpha-D-Muramyl(Oyl-L-Ala-Gamma-D-Glu-L-Lys-D-Ala-D-Ala)-Diphosphoundecaprenol 4-Beta-N-Acetylglucosaminlytransferase | UDP-N-acetylglucosamine + MurAc(oyl-L-Ala-D-gamma-Glu-L-Lys-D-Ala-D-Ala)-diphospho- undecaprenol <=> UDP + Undecaprenyl-diphospho-N-acetylmuramoyl-(N-acetylglucosamine)-L-alanyl-gamma-D-glutamyl-L-lysyl-D-alanyl-D-alanine | cytosol | 2.4.1.227 | - | -
[Poly-N-Acetyl-D-Glucosaminyl-(1->4)-(N-Acetyl-D-Muramoylpentapeptide)]-Diphosphoundecaprenol:[N-Acetyl-D-Glucosaminyl-(1->4)-N-Acetyl-D-Muramoylpentapeptide]-Diphosphoundecaprenol Polysaccharidetransferase | Bactoprenyl diphosphate => Undecaprenyl-diphospho-N-acetylmuramoyl--N-acetylglucosamine-L-ala-D-glu-meso-2-6-diaminopimeloyl-D-ala-D-ala | cytosol | 2.4.1.129 | - | -
Undecaprenyl-diphosphate phosphohydrolase | Bactoprenyl diphosphate + H2O => Phosphate + 2 H+ + Undecaprenylphosphate | cytosol | 3.6.1.27 | - | -

Subsystem: Peptidoglycan biosynthesis